A KEGG organism pathway
Organism: Brucepastera parasyntrophica (Prokaryotes > Bacteria > Spirochaetota > Brucepastera)
Derived from the reference map by orthology, which does not show that the pathway is active here.

Reaction sequence 1:
1) Acetyl-CoA <=> Acetyl phosphate. Acetyl-CoA + Orthophosphate <=> CoA + Acetyl phosphate (R00230, EC 2.3.1.8). Catalysed by phosphate acetyltransferase: pta (K7I13_13525).
2) Acetyl phosphate <=> Acetate. ATP + Acetate <=> ADP + Acetyl phosphate (R00315, EC 2.7.2.1). Catalysed by acetate kinase: K7I13_12400.

Reaction sequence 2 (genes listed for only part of it):
1) D-Fructose 6-phosphate + D-Glyceraldehyde 3-phosphate <=> D-Erythrose 4-phosphate + D-Xylulose 5-phosphate (R01067, EC 2.2.1.1). Catalysed by transketolase: tkt (K7I13_06440).
2) D-Erythrose 4-phosphate + D-Fructose 6-phosphate <=> Sedoheptulose 7-phosphate + D-Glyceraldehyde 3-phosphate. Reaction R08575. No gene is listed for this step.
3) Sedoheptulose 7-phosphate + D-Glyceraldehyde 3-phosphate <=> D-Ribose 5-phosphate + D-Xylulose 5-phosphate (R01641, EC 2.2.1.1). Catalysed by transketolase: tkt.
4) D-Xylulose 5-phosphate <=> D-Ribulose 5-phosphate. Reaction R01529. No gene is listed for this step.
5) D-Ribulose 5-phosphate <=> D-Ribose 5-phosphate. D-Ribose 5-phosphate <=> D-Ribulose 5-phosphate (R01056, EC 5.3.1.6). Catalysed by ribose 5-phosphate isomerase A: rpiA (K7I13_06790).

Reaction sequence 3 (genes listed for only part of it):
1) D-Gluconic acid <=> 2-Dehydro-3-deoxy-D-gluconate. Reaction R01538. No gene is listed for this step.
2) 2-Dehydro-3-deoxy-D-gluconate <=> 2-Dehydro-3-deoxy-6-phospho-D-gluconate. ATP + 2-Dehydro-3-deoxy-D-gluconate <=> ADP + 2-Dehydro-3-deoxy-6-phospho-D-gluconate (R01541, EC 2.7.1.45). Catalysed by 2-dehydro-3-deoxygluconokinase: K7I13_02740.
3) 2-Dehydro-3-deoxy-6-phospho-D-gluconate <=> D-Glyceraldehyde 3-phosphate + Pyruvate. Reaction R05605. No gene is listed for this step.
4) D-Glyceraldehyde 3-phosphate <=> 3-Phospho-D-glyceroyl phosphate. D-Glyceraldehyde 3-phosphate + Orthophosphate + NAD+ <=> 3-Phospho-D-glyceroyl phosphate + NADH + H+ (R01061, EC 1.2.1.12). Catalysed by glyceraldehyde 3-phosphate dehydrogenase (phosphorylating): gap (K7I13_03380).
5) 3-Phospho-D-glyceroyl phosphate <=> 3-Phospho-D-glycerate. ATP + 3-Phospho-D-glycerate <=> ADP + 3-Phospho-D-glyceroyl phosphate (R01512, EC 2.7.2.3). Catalysed by phosphoglycerate kinase: K7I13_03375.

Reaction sequence 4 (genes listed for only part of it):
1) D-Ribulose 5-phosphate + Formaldehyde <=> D-arabino-Hex-3-ulose 6-phosphate. Reaction R05338. No gene is listed for this step.
2) D-arabino-Hex-3-ulose 6-phosphate <=> D-Fructose 6-phosphate. Reaction R05339. No gene is listed for this step.
3) D-Fructose 6-phosphate <=> D-Fructose 1,6-bisphosphate. ATP + D-Fructose 6-phosphate <=> ADP + D-Fructose 1,6-bisphosphate (R00756, EC 2.7.1.11). Catalysed by 6-phosphofructokinase 1: K7I13_09670; ATP-dependent phosphofructokinase / diphosphate-dependent phosphofructokinase: K7I13_10910.
4) D-Fructose 1,6-bisphosphate <=> D-Glyceraldehyde 3-phosphate. D-Fructose 1,6-bisphosphate <=> Glycerone phosphate + D-Glyceraldehyde 3-phosphate (R01068, EC 4.1.2.13). Catalysed by fructose-bisphosphate aldolase, class I: K7I13_03870; fructose-bisphosphate aldolase, class II: K7I13_02345.

Further reactions:
* Acetyl-CoA <=> Malonyl-CoA. ATP + Acetyl-CoA + HCO3- <=> ADP + Orthophosphate + Malonyl-CoA (R00742, EC 6.4.1.2). Catalysed by acetyl-CoA carboxylase biotin carboxyl carrier protein: accB (K7I13_05860).
* Fumarate <=> (S)-Malate. (S)-Malate <=> Fumarate + H2O (R01082, EC 4.2.1.2). Catalysed by fumarate hydratase, class I: K7I13_14790.
* Acetaldehyde <=> Acetyl-CoA. Acetaldehyde + CoA + NAD+ <=> Acetyl-CoA + NADH + H+ (R00228, EC 1.2.1.10). Catalysed by acetaldehyde dehydrogenase / alcohol dehydrogenase: adhE (K7I13_00435).
* Acetyl-CoA <=> Pyruvate. 2 Reduced ferredoxin + Acetyl-CoA + CO2 + 2 H+ <=> 2 Oxidized ferredoxin + Pyruvate + CoA (R01196, EC 1.2.7.1). Catalysed by pyruvate-ferredoxin/flavodoxin oxidoreductase: nifJ (K7I13_10620).
* Acetyl-CoA <=> Pyruvate. Pyruvate + CoA + Oxidized flavodoxin <=> Acetyl-CoA + CO2 + Reduced flavodoxin (R10866, EC 1.2.8.1). Catalysed by pyruvate-ferredoxin/flavodoxin oxidoreductase: nifJ.
* Pyruvate <=> Phosphoenolpyruvate. ATP + Pyruvate + Orthophosphate <=> AMP + Phosphoenolpyruvate + Diphosphate (R00206, EC 2.7.9.1). Catalysed by pyruvate, orthophosphate dikinase: K7I13_04750.
* 2-Oxoglutarate <=> Isocitrate. Isocitrate + NADP+ <=> 2-Oxoglutarate + CO2 + NADPH + H+ (R00267, EC 1.1.1.42). Catalysed by isocitrate dehydrogenase: K7I13_13265.
* Oxaloacetate + Acetyl-CoA <=> Citrate. Citrate + CoA <=> Acetyl-CoA + H2O + Oxaloacetate (R00351, EC 2.3.3.5). Catalysed by 2-methylcitrate synthase: K7I13_13240.
* Isocitrate <=> Oxalosuccinate. Isocitrate + NADP+ <=> Oxalosuccinate + NADPH + H+ (R01899, EC 1.1.1.42). Catalysed by isocitrate dehydrogenase: K7I13_13265.
* Oxalosuccinate <=> 2-Oxoglutarate. Oxalosuccinate <=> 2-Oxoglutarate + CO2 (R00268, EC 1.1.1.42). Catalysed by isocitrate dehydrogenase: K7I13_13265.
* 2-Oxoglutarate <=> L-Glutamate. L-Glutamate + NADP+ + H2O <=> 2-Oxoglutarate + Ammonia + NADPH + H+ (R00248, EC 1.4.1.13, 1.4.1.4). Catalysed by glutamate dehydrogenase (NADP+): gdhA (K7I13_07375); glutamate synthase (NADPH) small chain: gltA (K7I13_08215), K7I13_08255.
* D-Erythrose 4-phosphate + Glycerone phosphate <=> Sedoheptulose 1,7-bisphosphate. Sedoheptulose 1,7-bisphosphate <=> Glycerone phosphate + D-Erythrose 4-phosphate (R01829, EC 4.1.2.13). Catalysed by fructose-bisphosphate aldolase, class I: K7I13_03870; fructose-bisphosphate aldolase, class II: K7I13_02345.
* L-Lysine <=> D-Lysine (R00460, EC 5.1.1.10). Catalysed by amino-acid racemase: K7I13_12245.
* Glycine <=> L-Serine. 5,10-Methylenetetrahydrofolate + Glycine + H2O <=> Tetrahydrofolate + L-Serine (R00945, EC 2.1.2.1). Catalysed by glycine hydroxymethyltransferase: K7I13_02795.
* Hydroxypyruvate <=> D-Glycerate. D-Glycerate + NAD+ <=> Hydroxypyruvate + NADH + H+ (R01388, EC 1.1.1.29). Catalysed by glycerate dehydrogenase: K7I13_10735.
* 2-Phospho-D-glycerate <=> Phosphoenolpyruvate. 2-Phospho-D-glycerate <=> Phosphoenolpyruvate + H2O (R00658, EC 4.2.1.11). Catalysed by enolase 1/2/3: eno (K7I13_10830).
* D-Fructose 6-phosphate <=> alpha-D-Glucose 6-phosphate. alpha-D-Glucose 6-phosphate <=> D-Fructose 6-phosphate (R13199, EC 5.3.1.9). Catalysed by glucose-6-phosphate isomerase: K7I13_14055.
* alpha-D-Glucose 6-phosphate <=> beta-D-Glucose 6-phosphate (R02739, EC 5.3.1.9). Catalysed by glucose-6-phosphate isomerase: K7I13_14055.
* Phenylacetic acid <=> Phenylacetyl-CoA. ATP + Phenylacetic acid + CoA <=> AMP + Diphosphate + Phenylacetyl-CoA (R02539, EC 6.2.1.30). Catalysed by phenylacetate-CoA ligase: K7I13_09490.
* Acetate <=> Acetyl-CoA. ATP + Acetate + CoA <=> AMP + Diphosphate + Acetyl-CoA (R00235, EC 6.2.1.1). Catalysed by acetyl-CoA synthetase: K7I13_11585.
* 10-Formyltetrahydrofolate <=> 5,10-Methenyltetrahydrofolate. 5,10-Methenyltetrahydrofolate + H2O <=> 10-Formyltetrahydrofolate + H+ (R01655, EC 3.5.4.9). Catalysed by methylenetetrahydrofolate dehydrogenase (NADP+) / methenyltetrahydrofolate cyclohydrolase: K7I13_04800.
* 5,10-Methenyltetrahydrofolate <=> 5,10-Methylenetetrahydrofolate. 5,10-Methylenetetrahydrofolate + NADP+ <=> 5,10-Methenyltetrahydrofolate + NADPH (R01220, EC 1.5.1.5). Catalysed by methylenetetrahydrofolate dehydrogenase (NADP+) / methenyltetrahydrofolate cyclohydrolase: K7I13_04800.
* 5,10-Methylenetetrahydrofolate <=> 5-Methyltetrahydrofolate. 5-Methyltetrahydrofolate + NAD+ <=> 5,10-Methylenetetrahydrofolate + NADH + H+ (R07168, EC 1.5.1.54). Catalysed by methylenetetrahydrofolate reductase (NADH): metF (K7I13_04405).
* L-Aspartate <=> 4-Phospho-L-aspartate. ATP + L-Aspartate <=> ADP + 4-Phospho-L-aspartate (R00480, EC 2.7.2.4). Catalysed by bifunctional aspartokinase / homoserine dehydrogenase 1: thrA (K7I13_03275).
* 4-Phospho-L-aspartate <=> L-Aspartate 4-semialdehyde. L-Aspartate 4-semialdehyde + Orthophosphate + NADP+ <=> 4-Phospho-L-aspartate + NADPH + H+ (R02291, EC 1.2.1.11). Catalysed by aspartate-semialdehyde dehydrogenase: asd (K7I13_04325).
* Acetaldehyde <=> Acetate. Acetaldehyde + NAD+ + H2O <=> Acetate + NADH + H+ (R00710, EC 1.2.1.3). Catalysed by aldehyde dehydrogenase (NAD+): K7I13_09850.
* Glycolate <=> Glyoxylate. Glycolate + NAD+ <=> Glyoxylate + NADH + H+ (R00717, EC 1.1.1.29). Catalysed by glycerate dehydrogenase: K7I13_10735.
* Pyruvate <=> Phosphoenolpyruvate. ATP + Pyruvate <=> ADP + Phosphoenolpyruvate (R00200, EC 2.7.1.40). Catalysed by pyruvate kinase: pyk (K7I13_11875).
* L-Glutamate <=> L-Glutamine. 2 L-Glutamate + NADP+ <=> L-Glutamine + 2-Oxoglutarate + NADPH + H+ (R00114, EC 1.4.1.13). Catalysed by glutamate synthase (NADPH) small chain: gltA, K7I13_08255.
* L-Glutamate <=> 4-Aminobutanoate. L-Glutamate <=> 4-Aminobutanoate + CO2 (R00261, EC 4.1.1.15). Catalysed by glutamate decarboxylase: K7I13_01890.
* L-Glutamate <=> L-Glutamyl-tRNA(Glu). tRNA(Glu) + L-Glutamate + ATP <=> L-Glutamyl-tRNA(Glu) + Diphosphate + AMP (R05578, EC 6.1.1.17). Catalysed by glutamyl-tRNA synthetase: gltX (K7I13_13375).
* 3-Phospho-D-glycerate <=> 3-Phosphonooxypyruvate. 3-Phospho-D-glycerate + NAD+ <=> 3-Phosphonooxypyruvate + NADH + H+ (R01513, EC 1.1.1.95). Catalysed by D-3-phosphoglycerate dehydrogenase / 2-oxoglutarate reductase: K7I13_06340.
* D-Fructose 6-phosphate <=> D-Fructose 1,6-bisphosphate. Diphosphate + D-Fructose 6-phosphate <=> Orthophosphate + D-Fructose 1,6-bisphosphate (R00764, EC 2.7.1.90). Catalysed by diphosphate-dependent phosphofructokinase: K7I13_11620; ATP-dependent phosphofructokinase / diphosphate-dependent phosphofructokinase: K7I13_10910.
* D-Ribose 5-phosphate <=> 5-Phospho-alpha-D-ribose 1-diphosphate. ATP + D-Ribose 5-phosphate <=> AMP + 5-Phospho-alpha-D-ribose 1-diphosphate (R01049, EC 2.7.6.1). Catalysed by ribose-phosphate pyrophosphokinase: prs (K7I13_05310).
* Glutaconyl-1-CoA <=> Crotonoyl-CoA. Glutaconyl-1-CoA <=> Crotonoyl-CoA + CO2 (R03028, EC 1.3.8.6, 7.2.4.5). Catalysed by carboxybiotin decarboxylase: K7I13_02420, K7I13_06655.
* L-Serine <=> O-Acetyl-L-serine. L-Serine + Acetyl-CoA <=> O-Acetyl-L-serine + CoA (R00586, EC 2.3.1.30). Catalysed by serine O-acetyltransferase: K7I13_12450.
* Hydrogen sulfide + O-Acetyl-L-serine <=> Acetate + L-Cysteine. O-Acetyl-L-serine + Hydrogen sulfide <=> L-Cysteine + Acetate (R00897, EC 2.5.1.47). Catalysed by cysteine synthase: cysK (K7I13_10400).
* L-Serine <=> 5,10-Methylenetetrahydromethanopterin. L-Serine + 5,6,7,8-Tetrahydromethanopterin <=> 5,10-Methylenetetrahydromethanopterin + Glycine + H2O (R09099, EC 2.1.2.1). Catalysed by glycine hydroxymethyltransferase: K7I13_02795.
* 2-Phospho-D-glycerate <=> 3-Phospho-D-glycerate (R01518, EC 5.4.2.11, 5.4.2.12). Catalysed by 2,3-bisphosphoglycerate-dependent phosphoglycerate mutase: gpmA (K7I13_14420); 2,3-bisphosphoglycerate-independent phosphoglycerate mutase: gpmI (K7I13_04865).
* alpha-D-Glucose 6-phosphate <=> beta-D-Fructose 6-phosphate (R02740, EC 5.3.1.9). Catalysed by glucose-6-phosphate isomerase: K7I13_14055.
* L-Aspartate 4-semialdehyde <=> (2S,4S)-4-Hydroxy-2,3,4,5-tetrahydrodipicolinate. L-Aspartate 4-semialdehyde + Pyruvate <=> (2S,4S)-4-Hydroxy-2,3,4,5-tetrahydrodipicolinate + H2O (R10147, EC 4.3.3.7). Catalysed by 4-hydroxy-tetrahydrodipicolinate synthase: dapA (K7I13_04330).
* 3'-Phosphoadenylyl sulfate <=> Adenylyl sulfate. 3'-Phosphoadenylyl sulfate + H2O <=> Adenylyl sulfate + Orthophosphate (R00508, EC 3.1.3.7). Catalysed by bifunctional oligoribonuclease and PAP phosphatase NrnA: K7I13_15150.
* D-Glucose 1-phosphate <=> UDP-glucose. UTP + D-Glucose 1-phosphate <=> Diphosphate + UDP-glucose (R00289, EC 2.7.7.9). Catalysed by UTP--glucose-1-phosphate uridylyltransferase: K7I13_06685.
* UDP-glucose <=> UDP-glucuronate. UDP-glucose + H2O + 2 NAD+ <=> UDP-glucuronate + 2 NADH + 2 H+ (R00286, EC 1.1.1.22). Catalysed by UDPglucose 6-dehydrogenase: K7I13_01515.
* O-Phospho-L-serine <=> L-Serine. O-Phospho-L-serine + H2O <=> L-Serine + Orthophosphate (R00582, EC 3.1.3.3). Catalysed by phosphoserine / homoserine phosphotransferase: thrH (K7I13_08410).
* (R)-Lactate <=> Pyruvate. (R)-Lactate + NAD+ <=> Pyruvate + NADH + H+ (R00704, EC 1.1.1.28). Catalysed by D-lactate dehydrogenase: K7I13_02815.
* Ethanol <=> Acetaldehyde. Ethanol + NAD+ <=> Acetaldehyde + NADH + H+ (R00754, EC 1.1.1.1). Catalysed by acetaldehyde dehydrogenase / alcohol dehydrogenase: adhE.
* D-Fructose 1-phosphate <=> Glycerone phosphate. D-Fructose 1-phosphate <=> Glycerone phosphate + D-Glyceraldehyde (R02568, EC 4.1.2.13). Catalysed by fructose-bisphosphate aldolase, class I: K7I13_03870; fructose-bisphosphate aldolase, class II: K7I13_02345.
* beta-D-Glucose <=> beta-D-Glucose 6-phosphate. ATP + beta-D-Glucose <=> ADP + beta-D-Glucose 6-phosphate (R01600, EC 2.7.1.1). Catalysed by hexokinase: K7I13_01705.
* alpha-D-Glucose <=> alpha-D-Glucose 6-phosphate. ATP + alpha-D-Glucose <=> ADP + alpha-D-Glucose 6-phosphate (R01786, EC 2.7.1.1). Catalysed by hexokinase: K7I13_01705.
* D-Glucose 1-phosphate <=> alpha-D-Glucose 6-phosphate (R00959, EC 5.4.2.2). Catalysed by phosphoglucomutase: K7I13_02435, K7I13_13260.
* Butanal <=> Butanoyl-CoA. Butanal + CoA + NAD+ <=> Butanoyl-CoA + NADH + H+ (R01172, EC 1.2.1.10). Catalysed by acetaldehyde dehydrogenase / alcohol dehydrogenase: adhE.
* Butanoyl-CoA <=> Crotonoyl-CoA. Butanoyl-CoA + NAD+ <=> Crotonoyl-CoA + NADH + H+ (R01171, EC 1.3.1.44). Catalysed by enoyl-[acyl-carrier protein] reductase / trans-2-enoyl-CoA reductase (NAD+): K7I13_05865.
* Benzoyl phosphate <=> Benzoate. Benzoyl phosphate + H2O <=> Benzoate + Orthophosphate (R01421, EC 3.6.1.7). Catalysed by acylphosphatase: K7I13_05465.
* L-Homoserine <=> O-Phospho-L-homoserine. ATP + L-Homoserine <=> ADP + O-Phospho-L-homoserine (R01771, EC 2.7.1.39). Catalysed by phosphoserine / homoserine phosphotransferase: thrH.
* O-Phospho-L-homoserine <=> L-Threonine. O-Phospho-L-homoserine + H2O <=> L-Threonine + Orthophosphate (R01466, EC 4.2.3.1). Catalysed by threonine synthase: K7I13_10870, thrC (K7I13_13065).
* L-Homoserine <=> L-Aspartate 4-semialdehyde. L-Homoserine + NAD+ <=> L-Aspartate 4-semialdehyde + NADH + H+ (R01773, EC 1.1.1.3). Catalysed by homoserine dehydrogenase: K7I13_02605; bifunctional aspartokinase / homoserine dehydrogenase 1: thrA.
* L-Homoserine <=> L-Aspartate 4-semialdehyde. L-Homoserine + NADP+ <=> L-Aspartate 4-semialdehyde + NADPH + H+ (R01775, EC 1.1.1.3). Catalysed by homoserine dehydrogenase: K7I13_02605; bifunctional aspartokinase / homoserine dehydrogenase 1: thrA.
* L-Homoserine <=> O-Succinyl-L-homoserine. Succinyl-CoA + L-Homoserine <=> CoA + O-Succinyl-L-homoserine (R01777, EC 2.3.1.46). Catalysed by homoserine O-succinyltransferase/O-acetyltransferase: metA (K7I13_06740).
* N-Succinyl-LL-2,6-diaminoheptanedioate <=> LL-2,6-Diaminoheptanedioate. N-Succinyl-LL-2,6-diaminoheptanedioate + H2O <=> Succinate + LL-2,6-Diaminoheptanedioate (R02734, EC 3.5.1.18). Catalysed by succinyl-diaminopimelate desuccinylase: K7I13_04175.
* meso-2,6-Diaminoheptanedioate <=> L-Lysine. meso-2,6-Diaminoheptanedioate <=> L-Lysine + CO2 (R00451, EC 4.1.1.20). Catalysed by diaminopimelate decarboxylase: K7I13_04320.
* O-Phospho-L-serine <=> 3-Phosphonooxypyruvate. O-Phospho-L-serine + 2-Oxoglutarate <=> 3-Phosphonooxypyruvate + L-Glutamate (R04173, EC 2.6.1.52). Catalysed by phosphoserine aminotransferase: serC (K7I13_06335).
* 2,3,4,5-Tetrahydrodipicolinate <=> (2S,4S)-4-Hydroxy-2,3,4,5-tetrahydrodipicolinate. 2,3,4,5-Tetrahydrodipicolinate + NAD+ + H2O <=> (2S,4S)-4-Hydroxy-2,3,4,5-tetrahydrodipicolinate + NADH + H+ (R04198, EC 1.17.1.8). Catalysed by 4-hydroxy-tetrahydrodipicolinate reductase: dapB (K7I13_14760).
* 2,3,4,5-Tetrahydrodipicolinate <=> (2S,4S)-4-Hydroxy-2,3,4,5-tetrahydrodipicolinate. 2,3,4,5-Tetrahydrodipicolinate + NADP+ + H2O <=> (2S,4S)-4-Hydroxy-2,3,4,5-tetrahydrodipicolinate + NADPH + H+ (R04199, EC 1.17.1.8). Catalysed by 4-hydroxy-tetrahydrodipicolinate reductase: dapB.
* N-Succinyl-LL-2,6-diaminoheptanedioate <=> N-Succinyl-2-L-amino-6-oxoheptanedioate. N-Succinyl-LL-2,6-diaminoheptanedioate + 2-Oxoglutarate <=> N-Succinyl-2-L-amino-6-oxoheptanedioate + L-Glutamate (R04475, EC 2.6.1.17). Catalysed by acetylornithine/N-succinyldiaminopimelate aminotransferase: K7I13_14085.
* Chloroacetaldehyde <=> Chloroacetic acid. Chloroacetaldehyde + NAD+ + H2O <=> Chloroacetic acid + NADH + H+ (R05286, EC 1.2.1.3). Catalysed by aldehyde dehydrogenase (NAD+): K7I13_09850.
* Chloroacetic acid <=> Glycolate. Chloroacetic acid + H2O <=> Glycolate + Hydrochloric acid (R05287, EC 3.8.1.2). Catalysed by 2-haloacid dehalogenase: K7I13_09525.
* trans-3-Chloro-2-propene-1-ol <=> trans-3-Chloroallyl aldehyde. trans-3-Chloro-2-propene-1-ol + NAD+ <=> trans-3-Chloroallyl aldehyde + NADH + H+ (R05233, EC 1.1.1.1). Catalysed by acetaldehyde dehydrogenase / alcohol dehydrogenase: adhE.
* trans-3-Chloroallyl aldehyde <=> trans-3-Chloroacrylic acid. trans-3-Chloroallyl aldehyde + H2O <=> trans-3-Chloroacrylic acid + 2 H+ (R05237, EC 1.2.1.3). Catalysed by aldehyde dehydrogenase (NAD+): K7I13_09850.
* cis-3-Chloro-2-propene-1-ol <=> cis-3-Chloroallyl aldehyde. cis-3-Chloro-2-propene-1-ol + NAD+ <=> cis-3-Chloroallyl aldehyde + NADH + H+ (R05234, EC 1.1.1.1). Catalysed by acetaldehyde dehydrogenase / alcohol dehydrogenase: adhE.
* cis-3-Chloroallyl aldehyde <=> cis-3-Chloroacrylic acid. cis-3-Chloroallyl aldehyde + H2O <=> cis-3-Chloroacrylic acid + 2 H+ (R05238, EC 1.2.1.3). Catalysed by aldehyde dehydrogenase (NAD+): K7I13_09850.
* 1-Hydroxymethylnaphthalene <=> 1-Naphthaldehyde. 1-Hydroxymethylnaphthalene + NAD+ <=> 1-Naphthaldehyde + NADH + H+ (R06917, EC 1.1.1.1). Catalysed by acetaldehyde dehydrogenase / alcohol dehydrogenase: adhE.
* (2-Naphthyl)methanol <=> 2-Naphthaldehyde. (2-Naphthyl)methanol + NAD+ <=> 2-Naphthaldehyde + NADH + H+ (R06927, EC 1.1.1.1). Catalysed by acetaldehyde dehydrogenase / alcohol dehydrogenase: adhE.

This pathway is Microbial metabolism in diverse environments - Brucepastera parasyntrophica.
KEGG pathway bpaa01120
Class: Pathway map

Modules complete in this genome:
* Phosphate acetyltransferase-acetate kinase pathway, acetyl-CoA => acetate (M00579)
